Cardiolipin Biosynthesis CL(a-15:0/i-17:0/18:0/i-20:0) (PW472153)

Organism: Homo sapiens
Category: Metabolic

Description:
Cardiolipin (CL) is an important component of the inner mitochondrial membrane where it constitutes about 20% of the total lipid composition. It is essential for the optimal function of numerous enzymes that are involved in mitochondrial energy metabolism (Wikipedia). Cardiolipin biosynthesis occurs mainly in the mitochondria, but there also exists an alternative synthesis route for CDP-diacylglycerol that takes place in the endoplasmic reticulum. This second route may supplement this pathway. All membrane-localized enzymes are coloured dark green in the image. First, dihydroxyacetone phosphate (or glycerone phosphate) from glycolysis is used by the cytosolic enzyme glycerol-3-phosphate dehydrogenase [NAD(+)] to synthesize sn-glycerol 3-phosphate. Second, the mitochondrial outer membrane enzyme glycerol-3-phosphate acyltransferase esterifies an acyl-group to the sn-1 position of sn-glycerol 3-phosphate to form 1-acyl-sn-glycerol 3-phosphate (lysophosphatidic acid or LPA). Third, the enzyme 1-acyl-sn-glycerol-3-phosphate acyltransferase converts LPA into phosphatidic acid (PA or 1,2-diacyl-sn-glycerol 3-phosphate) by esterifying an acyl-group to the sn-2 position of the glycerol backbone. PA is then transferred to the inner mitochondrial membrane to continue cardiolipin synthesis. Fourth, magnesium-dependent phosphatidate cytidylyltransferase catalyzes the conversion of PA into CDP-diacylglycerol. Fifth, CDP-diacylglycerol--glycerol-3-phosphate 3-phosphatidyltransferase synthesizes phosphatidylglycerophosphate (PGP). Sixth, phosphatidylglycerophosphatase and protein-tyrosine phosphatase dephosphorylates PGP to form phosphatidylglycerol (PG). Last, cardiolipin synthase catalyzes the synthesis of cardiolipin by transferring a phosphatidyl group from a second CDP-diacylglycerol to PG. It requires a divalent metal cation cofactor.

Proteins:
Glycerol-3-phosphate dehydrogenase [NAD(+)], cytoplasmic (GPD1, P21695); 1-Acyl-sn-glycerol-3-phosphate acyltransferase epsilon (AGPAT5, Q9NUQ2); Phosphatidate cytidylyltransferase 2 (CDS2, O95674); CDP-diacylglycerol--glycerol-3-phosphate 3-phosphatidyltransferase, mitochondrial (PGS1, Q32NB8); Phosphatidylglycerophosphatase and protein-tyrosine phosphatase 1 (PTPMT1, Q8WUK0); Cardiolipin synthase (CRLS1, Q9UJA2); Glycerol-3-phosphate acyltransferase

Genes in the diagram:
GPAM

Metabolites:
Anteisopentadecanoyl-CoA; CDP-DG(a-15:0/i-17:0); Coenzyme A; Cytidine monophosphate; Cytidine triphosphate; Dihydroxyacetone phosphate; Glycerol 3-phosphate; Hydrogen Ion; Isoheptadecanoyl-CoA; NAD; NADH; PG(16:0/16:0); Phosphate; Pyrophosphate; Water

Reactions among these elements:
1. Dihydroxyacetone phosphate + NADH => Glycerol 3-phosphate + NAD; catalysed by Glycerol-3-phosphate dehydrogenase [NAD(+)], cytoplasmic (GPD1)

References:
PMID 16678169, PMID 21173190, PMID 22409430, PMID 16460752